Sphingolipid metabolism in Rhodotorula toruloides
Subsystem of matlab_r5 (LabFisUFV/lista-GEM), a genome-scale metabolic model of Rhodotorula toruloides. It holds 75 reactions and 9 genes.

1. IPS phospholipase C, EC 3.1.4.-
   H2O + mannosylinositol phosphorylceramide A (C24) → ceramide-1 (C24) + mannose-1D-myo-inositol 1-phosphate  (endoplasmic reticulum)
   Genes: RHTO_00160
   Note: Included by getModelFromHomology

2. ceramide-1 hydroxylase (24C), EC 1.-.-.-
   ceramide-1 (C24) + H+ + NADPH + oxygen → ceramide-2 (C24) + H2O + NADP(+)  (endoplasmic reticulum)
   Genes: RHTO_02938
   Note: Included by getModelFromHomology

3. IPS phospholipase C, EC 3.1.4.-
   H2O + mannosylinositol phosphorylceramide A (C26) → ceramide-1 (C26) + mannose-1D-myo-inositol 1-phosphate  (endoplasmic reticulum)
   Genes: RHTO_00160
   Note: Included by getModelFromHomology

4. ceramide-1 hydroxylase (26C), EC 1.-.-.-
   ceramide-1 (C26) + H+ + NADPH + oxygen → ceramide-2 (C26) + H2O + NADP(+)  (endoplasmic reticulum)
   Genes: RHTO_02938
   Note: Included by getModelFromHomology

5. IPS phospholipase C, EC 3.1.4.-
   H2O + mannosylinositol phosphorylceramide B' (C24) → ceramide-2' (C24) + mannose-1D-myo-inositol 1-phosphate  (endoplasmic reticulum)
   Genes: RHTO_00160
   Note: Included by getModelFromHomology

6. IPS phospholipase C, EC 3.1.4.-
   H2O + mannosylinositol phosphorylceramide B' (C26) → ceramide-2' (C26) + mannose-1D-myo-inositol 1-phosphate  (endoplasmic reticulum)
   Genes: RHTO_00160
   Note: Included by getModelFromHomology

7. IPS phospholipase C, EC 3.1.4.-
   H2O + mannosylinositol phosphorylceramide B (C24) → ceramide-2 (C24) + mannose-1D-myo-inositol 1-phosphate  (endoplasmic reticulum)
   Genes: RHTO_00160
   Note: Included by getModelFromHomology

8. IPS phospholipase C, EC 3.1.4.-
   H2O + mannosylinositol phosphorylceramide B (C26) → ceramide-2 (C26) + mannose-1D-myo-inositol 1-phosphate  (endoplasmic reticulum)
   Genes: RHTO_00160
   Note: Included by getModelFromHomology

9. IPS phospholipase C, EC 3.1.4.-
   H2O + mannosylinositol phosphorylceramide C (C24) → ceramide-3 (C24) + mannose-1D-myo-inositol 1-phosphate  (endoplasmic reticulum)
   Genes: RHTO_00160
   Note: Included by getModelFromHomology

10. IPS phospholipase C, EC 3.1.4.-
   H2O + mannosylinositol phosphorylceramide C (C26) → ceramide-3 (C26) + mannose-1D-myo-inositol 1-phosphate  (endoplasmic reticulum)
   Genes: RHTO_00160
   Note: Included by getModelFromHomology

11. IPS phospholipase C, EC 3.1.4.-
   H2O + mannosylinositol phosphorylceramide D (C24) → ceramide-4 (C24) + mannose-1D-myo-inositol 1-phosphate  (endoplasmic reticulum)
   Genes: RHTO_00160
   Note: Included by getModelFromHomology

12. IPS phospholipase C, EC 3.1.4.-
   H2O + mannosylinositol phosphorylceramide D (C26) → ceramide-4 (C26) + mannose-1D-myo-inositol 1-phosphate  (endoplasmic reticulum)
   Genes: RHTO_00160
   Note: Included by getModelFromHomology

13. IPS phospholipase C, EC 3.1.4.-
   H2O + inositol phosphomannosylinositol phosphoceramide A (C24) → ceramide-1 (C24) + mannose-(1D-myo-inositol 1-phosphate)2  (endoplasmic reticulum)
   Genes: RHTO_00160
   Note: Included by getModelFromHomology

14. IPS phospholipase C, EC 3.1.4.-
   H2O + inositol phosphomannosylinositol phosphoceramide A (C26) → ceramide-1 (C26) + mannose-(1D-myo-inositol 1-phosphate)2  (endoplasmic reticulum)
   Genes: RHTO_00160
   Note: Included by getModelFromHomology

15. IPS phospholipase C, EC 3.1.4.-
   H2O + inositol phosphomannosylinositol phosphoceramide B' (C24) → ceramide-2' (C24) + mannose-(1D-myo-inositol 1-phosphate)2  (endoplasmic reticulum)
   Genes: RHTO_00160
   Note: Included by getModelFromHomology

16. IPS phospholipase C, EC 3.1.4.-
   H2O + inositol phosphomannosylinositol phosphoceramide B' (C26) → ceramide-2' (C26) + mannose-(1D-myo-inositol 1-phosphate)2  (endoplasmic reticulum)
   Genes: RHTO_00160
   Note: Included by getModelFromHomology

17. IPS phospholipase C, EC 3.1.4.-
   H2O + inositol phosphomannosylinositol phosphoceramide B (C24) → ceramide-2 (C24) + mannose-(1D-myo-inositol 1-phosphate)2  (endoplasmic reticulum)
   Genes: RHTO_00160
   Note: Included by getModelFromHomology

18. IPS phospholipase C, EC 3.1.4.-
   H2O + inositol phosphomannosylinositol phosphoceramide B (C26) → ceramide-2 (C26) + mannose-(1D-myo-inositol 1-phosphate)2  (endoplasmic reticulum)
   Genes: RHTO_00160
   Note: Included by getModelFromHomology

19. IPS phospholipase C, EC 3.1.4.-
   H2O + inositol phosphomannosylinositol phosphoceramide C (C24) → ceramide-3 (C24) + mannose-(1D-myo-inositol 1-phosphate)2  (endoplasmic reticulum)
   Genes: RHTO_00160
   Note: Included by getModelFromHomology

20. IPS phospholipase C, EC 3.1.4.-
   H2O + inositol phosphomannosylinositol phosphoceramide C (C26) → ceramide-3 (C26) + mannose-(1D-myo-inositol 1-phosphate)2  (endoplasmic reticulum)
   Genes: RHTO_00160
   Note: Included by getModelFromHomology

21. IPS phospholipase C, EC 3.1.4.-
   H2O + inositol phosphomannosylinositol phosphoceramide D (C24) → ceramide-4 (C24) + mannose-(1D-myo-inositol 1-phosphate)2  (endoplasmic reticulum)
   Genes: RHTO_00160
   Note: Included by getModelFromHomology

22. IPS phospholipase C, EC 3.1.4.-
   H2O + inositol phosphomannosylinositol phosphoceramide D (C26) → ceramide-4 (C26) + mannose-(1D-myo-inositol 1-phosphate)2  (endoplasmic reticulum)
   Genes: RHTO_00160
   Note: Included by getModelFromHomology

23. IPS phospholipase C, EC 3.1.4.-
   H2O + inositol-P-ceramide A (C24) → 1D-myo-inositol 3-phosphate + ceramide-1 (C24)  (mitochondrion)
   Genes: RHTO_00160
   Note: Included by getModelFromHomology

24. IPS phospholipase C, EC 3.1.4.-
   H2O + inositol-P-ceramide A (C26) → 1D-myo-inositol 3-phosphate + ceramide-1 (C26)  (mitochondrion)
   Genes: RHTO_00160
   Note: Included by getModelFromHomology

25. IPS phospholipase C, EC 3.1.4.-
   H2O + inositol-P-ceramide B' (C24) → 1D-myo-inositol 3-phosphate + ceramide-2' (C24)  (mitochondrion)
   Genes: RHTO_00160
   Note: Included by getModelFromHomology

26. IPS phospholipase C, EC 3.1.4.-
   H2O + inositol-P-ceramide B' (C26) → 1D-myo-inositol 3-phosphate + ceramide-2' (C26)  (mitochondrion)
   Genes: RHTO_00160
   Note: Included by getModelFromHomology

27. IPS phospholipase C, EC 3.1.4.-
   H2O + inositol-P-ceramide B (C24) → 1D-myo-inositol 3-phosphate + ceramide-2 (C24)  (mitochondrion)
   Genes: RHTO_00160
   Note: Included by getModelFromHomology

28. IPS phospholipase C, EC 3.1.4.-
   H2O + inositol-P-ceramide B (C26) → 1D-myo-inositol 3-phosphate + ceramide-2 (C26)  (mitochondrion)
   Genes: RHTO_00160
   Note: Included by getModelFromHomology

29. IPS phospholipase C, EC 3.1.4.-
   H2O + inositol-P-ceramide C (C24) → 1D-myo-inositol 3-phosphate + ceramide-3 (C24)  (mitochondrion)
   Genes: RHTO_00160
   Note: Included by getModelFromHomology

30. IPS phospholipase C, EC 3.1.4.-
   H2O + inositol-P-ceramide C (C26) → 1D-myo-inositol 3-phosphate + ceramide-3 (C26)  (mitochondrion)
   Genes: RHTO_00160
   Note: Included by getModelFromHomology

31. IPS phospholipase C, EC 3.1.4.-
   H2O + inositol-P-ceramide D (C24) → 1D-myo-inositol 3-phosphate + ceramide-4 (C24)  (mitochondrion)
   Genes: RHTO_00160
   Note: Included by getModelFromHomology

32. IPS phospholipase C, EC 3.1.4.-
   H2O + inositol-P-ceramide D (C26) → 1D-myo-inositol 3-phosphate + ceramide-4 (C26)  (mitochondrion)
   Genes: RHTO_00160
   Note: Included by getModelFromHomology

33. IPS phospholipase C, EC 3.1.4.-
   H2O + mannosylinositol phosphorylceramide A (C24) → ceramide-1 (C24) + mannose-1D-myo-inositol 1-phosphate  (mitochondrion)
   Genes: RHTO_00160
   Note: Included by getModelFromHomology

34. IPS phospholipase C, EC 3.1.4.-
   H2O + mannosylinositol phosphorylceramide A (C26) → ceramide-1 (C26) + mannose-1D-myo-inositol 1-phosphate  (mitochondrion)
   Genes: RHTO_00160
   Note: Included by getModelFromHomology

35. IPS phospholipase C, EC 3.1.4.-
   H2O + mannosylinositol phosphorylceramide B' (C24) → ceramide-2' (C24) + mannose-1D-myo-inositol 1-phosphate  (mitochondrion)
   Genes: RHTO_00160
   Note: Included by getModelFromHomology

36. IPS phospholipase C, EC 3.1.4.-
   H2O + mannosylinositol phosphorylceramide B' (C26) → ceramide-2' (C26) + mannose-1D-myo-inositol 1-phosphate  (mitochondrion)
   Genes: RHTO_00160
   Note: Included by getModelFromHomology

37. IPS phospholipase C, EC 3.1.4.-
   H2O + mannosylinositol phosphorylceramide B (C24) → ceramide-2 (C24) + mannose-1D-myo-inositol 1-phosphate  (mitochondrion)
   Genes: RHTO_00160
   Note: Included by getModelFromHomology

38. IPS phospholipase C, EC 3.1.4.-
   H2O + mannosylinositol phosphorylceramide B (C26) → ceramide-2 (C26) + mannose-1D-myo-inositol 1-phosphate  (mitochondrion)
   Genes: RHTO_00160
   Note: Included by getModelFromHomology

39. IPS phospholipase C, EC 3.1.4.-
   H2O + mannosylinositol phosphorylceramide C (C24) → ceramide-3 (C24) + mannose-1D-myo-inositol 1-phosphate  (mitochondrion)
   Genes: RHTO_00160
   Note: Included by getModelFromHomology

40. IPS phospholipase C, EC 3.1.4.-
   H2O + mannosylinositol phosphorylceramide C (C26) → ceramide-3 (C26) + mannose-1D-myo-inositol 1-phosphate  (mitochondrion)
   Genes: RHTO_00160
   Note: Included by getModelFromHomology

41. IPS phospholipase C, EC 3.1.4.-
   H2O + mannosylinositol phosphorylceramide D (C24) → ceramide-4 (C24) + mannose-1D-myo-inositol 1-phosphate  (mitochondrion)
   Genes: RHTO_00160
   Note: Included by getModelFromHomology

42. IPS phospholipase C, EC 3.1.4.-
   H2O + mannosylinositol phosphorylceramide D (C26) → ceramide-4 (C26) + mannose-1D-myo-inositol 1-phosphate  (mitochondrion)
   Genes: RHTO_00160
   Note: Included by getModelFromHomology

43. IPS phospholipase C, EC 3.1.4.-
   H2O + inositol phosphomannosylinositol phosphoceramide A (C24) → ceramide-1 (C24) + mannose-(1D-myo-inositol 1-phosphate)2  (mitochondrion)
   Genes: RHTO_00160
   Note: Included by getModelFromHomology

44. IPS phospholipase C, EC 3.1.4.-
   H2O + inositol phosphomannosylinositol phosphoceramide A (C26) → ceramide-1 (C26) + mannose-(1D-myo-inositol 1-phosphate)2  (mitochondrion)
   Genes: RHTO_00160
   Note: Included by getModelFromHomology

45. IPS phospholipase C, EC 3.1.4.-
   H2O + inositol phosphomannosylinositol phosphoceramide B' (C24) → ceramide-2' (C24) + mannose-(1D-myo-inositol 1-phosphate)2  (mitochondrion)
   Genes: RHTO_00160
   Note: Included by getModelFromHomology

46. IPS phospholipase C, EC 3.1.4.-
   H2O + inositol phosphomannosylinositol phosphoceramide B' (C26) → ceramide-2' (C26) + mannose-(1D-myo-inositol 1-phosphate)2  (mitochondrion)
   Genes: RHTO_00160
   Note: Included by getModelFromHomology

47. IPS phospholipase C, EC 3.1.4.-
   H2O + inositol phosphomannosylinositol phosphoceramide B (C24) → ceramide-2 (C24) + mannose-(1D-myo-inositol 1-phosphate)2  (mitochondrion)
   Genes: RHTO_00160
   Note: Included by getModelFromHomology

48. IPS phospholipase C, EC 3.1.4.-
   H2O + inositol phosphomannosylinositol phosphoceramide B (C26) → ceramide-2 (C26) + mannose-(1D-myo-inositol 1-phosphate)2  (mitochondrion)
   Genes: RHTO_00160
   Note: Included by getModelFromHomology

49. IPS phospholipase C, EC 3.1.4.-
   H2O + inositol phosphomannosylinositol phosphoceramide C (C24) → ceramide-3 (C24) + mannose-(1D-myo-inositol 1-phosphate)2  (mitochondrion)
   Genes: RHTO_00160
   Note: Included by getModelFromHomology

50. IPS phospholipase C, EC 3.1.4.-
   H2O + inositol phosphomannosylinositol phosphoceramide C (C26) → ceramide-3 (C26) + mannose-(1D-myo-inositol 1-phosphate)2  (mitochondrion)
   Genes: RHTO_00160
   Note: Included by getModelFromHomology

51. IPS phospholipase C, EC 3.1.4.-
   H2O + inositol phosphomannosylinositol phosphoceramide D (C24) → ceramide-4 (C24) + mannose-(1D-myo-inositol 1-phosphate)2  (mitochondrion)
   Genes: RHTO_00160
   Note: Included by getModelFromHomology

52. IPS phospholipase C, EC 3.1.4.-
   H2O + inositol phosphomannosylinositol phosphoceramide D (C26) → ceramide-4 (C26) + mannose-(1D-myo-inositol 1-phosphate)2  (mitochondrion)
   Genes: RHTO_00160
   Note: Included by getModelFromHomology

53. IPS phospholipase C, EC 3.1.4.-
   H2O + inositol-P-ceramide A (C24) → 1D-myo-inositol 1-phosphate + ceramide-1 (C24)  (endoplasmic reticulum)
   Genes: RHTO_00160
   Note: Included by getModelFromHomology

54. IPS phospholipase C, EC 3.1.4.-
   H2O + inositol-P-ceramide A (C26) → 1D-myo-inositol 1-phosphate + ceramide-1 (C26)  (endoplasmic reticulum)
   Genes: RHTO_00160
   Note: Included by getModelFromHomology

55. IPS phospholipase C, EC 3.1.4.-
   H2O + inositol-P-ceramide B' (C24) → 1D-myo-inositol 1-phosphate + ceramide-2' (C24)  (endoplasmic reticulum)
   Genes: RHTO_00160
   Note: Included by getModelFromHomology

56. IPS phospholipase C, EC 3.1.4.-
   H2O + inositol-P-ceramide B' (C26) → 1D-myo-inositol 1-phosphate + ceramide-2' (C26)  (endoplasmic reticulum)
   Genes: RHTO_00160
   Note: Included by getModelFromHomology

57. IPS phospholipase C, EC 3.1.4.-
   H2O + inositol-P-ceramide B (C24) → 1D-myo-inositol 1-phosphate + ceramide-2 (C24)  (endoplasmic reticulum)
   Genes: RHTO_00160
   Note: Included by getModelFromHomology

58. IPS phospholipase C, EC 3.1.4.-
   H2O + inositol-P-ceramide B (C26) → 1D-myo-inositol 1-phosphate + ceramide-2 (C26)  (endoplasmic reticulum)
   Genes: RHTO_00160
   Note: Included by getModelFromHomology

59. IPS phospholipase C, EC 3.1.4.-
   H2O + inositol-P-ceramide C (C24) → 1D-myo-inositol 1-phosphate + ceramide-3 (C24)  (endoplasmic reticulum)
   Genes: RHTO_00160
   Note: Included by getModelFromHomology

60. IPS phospholipase C, EC 3.1.4.-
   H2O + inositol-P-ceramide C (C26) → 1D-myo-inositol 1-phosphate + ceramide-3 (C26)  (endoplasmic reticulum)
   Genes: RHTO_00160
   Note: Included by getModelFromHomology

61. IPS phospholipase C, EC 3.1.4.-
   H2O + inositol-P-ceramide D (C24) → 1D-myo-inositol 1-phosphate + ceramide-4 (C24)  (endoplasmic reticulum)
   Genes: RHTO_00160
   Note: Included by getModelFromHomology

62. IPS phospholipase C, EC 3.1.4.-
   H2O + inositol-P-ceramide D (C26) → 1D-myo-inositol 1-phosphate + ceramide-4 (C26)  (endoplasmic reticulum)
   Genes: RHTO_00160
   Note: Included by getModelFromHomology

63. serine palmitotransferase, EC 2.3.1.50
   L-serine + palmitoyl-CoA → 3-ketosphinganine + CO2 + CoA  (endoplasmic reticulum)
   Genes: RHTO_01432 and RHTO_06834
   Note: Included by getModelFromHomology

64. 3-dehydrosphinganine reductase, EC 1.1.1.102
   3-ketosphinganine + 2 H+ + NADPH → NADP(+) + sphinganine  (endoplasmic reticulum)
   Genes: RHTO_07838
   Note: Included by getModelFromHomology

65. ceramide-1 synthase (24C), EC 2.3.1.24
   sphinganine + tetracosanoyl-CoA → ceramide-1 (C24) + CoA + H+  (endoplasmic reticulum)
   Genes: RHTO_01531
   Note: Identified from homology to Yarrowia lipolytica

66. ceramide-1 synthase (26C), EC 2.3.1.24
   hexacosanoyl-CoA + sphinganine → ceramide-1 (C26) + CoA + H+  (endoplasmic reticulum)
   Genes: RHTO_01531
   Note: Identified from homology to Yarrowia lipolytica

67. phytosphingosine synthesis, EC 1.-.-.-
   H+ + NADPH + oxygen + sphinganine → H2O + NADP(+) + phytosphingosine  (endoplasmic reticulum)
   Genes: RHTO_02938
   Note: Included by getModelFromHomology

68. ceramide-2 synthase (24C), EC 2.3.1.24
   phytosphingosine + tetracosanoyl-CoA → ceramide-2 (C24) + CoA + H+  (endoplasmic reticulum)
   Genes: RHTO_01531
   Note: Identified from homology to Yarrowia lipolytica

69. ceramide-2 synthase (26C), EC 2.3.1.24
   hexacosanoyl-CoA + phytosphingosine → ceramide-2 (C26) + CoA + H+  (endoplasmic reticulum)
   Genes: RHTO_01531
   Note: Identified from homology to Yarrowia lipolytica

70. sphingolipid long chain base kinase (phytosphingosine), EC 2.7.1.91
   ATP + phytosphingosine → ADP + H+ + phytosphingosine 1-phosphate  (endoplasmic reticulum)
   Genes: RHTO_06753
   Note: Included by getModelFromHomology

71. Phytosphingosine phosphate lyase, EC 4.1.2.27
   phytosphingosine 1-phosphate → 2-hydroxyhexadecanal + O-phosphoethanolamine  (endoplasmic reticulum)
   Genes: RHTO_06018
   Note: Included by getModelFromHomology

72. sphingoid base-phosphate phosphatase (phytosphingosine 1-phosphate), EC 3.1.3.-
   H2O + phytosphingosine 1-phosphate → phosphate + phytosphingosine  (endoplasmic reticulum)
   Genes: RHTO_04435
   Note: Included by getModelFromHomology

73. sphingolipid long chain base kinase (sphinganine), EC 2.7.1.91
   ATP + sphinganine → ADP + H+ + sphinganine 1-phosphate  (endoplasmic reticulum)
   Genes: RHTO_06753
   Note: Included by getModelFromHomology

74. sphinganine phosphate lyase, EC 4.1.2.27
   sphinganine 1-phosphate → hexadecanal + O-phosphoethanolamine  (endoplasmic reticulum)
   Genes: RHTO_06018
   Note: Included by getModelFromHomology

75. sphingoid base-phosphate phosphatase (sphinganine 1-phosphatase), EC 3.1.3.-
   H2O + sphinganine 1-phosphate → phosphate + sphinganine  (endoplasmic reticulum)
   Genes: RHTO_04435
   Note: Included by getModelFromHomology